Steroid degradation in Pasteurella multocida 36950
Subsystem of Path2Models BMID000000140744, a genome-scale metabolic model of Pasteurella multocida 36950. It holds 6 reactions.
The model assigns no subsystems; reactions are grouped by the KEGG pathway of their KEGG reaction, so a group may be only a fragment of its pathway. Arrows are two-way because the pipeline did not curate directions.

1. 4,5:9,10-diseco-3-hydroxy-5,9,17-trioxoandrosta-1(10),2-diene-4-oate hydrolase ( (2Z,4Z)-2-hydroxyhexa-2,4-dienoate-forming) (MNXR61251_i), EC 3.7.1.17
   H2O + 3-Hydroxy-5,9,17-trioxo-4,5:9,10-disecoandrosta-1(10),2-dien-4-oate <=> H(+) + 2-Hydroxy-cis-hex-2,4-dienoate + 9,17-dioxo-1,2,3,4,10,19-hexanorandrostan-5-oate  (intracellular)

2. 3,4-Dihydroxy-9,10-secoandrosta-1,3,5(10)-triene-9,17-dione:oxygen 4,5-oxidoreductase (decyclizing) (MNXR56775_i), EC 1.13.11.25
   H(+) + 3-Hydroxy-5,9,17-trioxo-4,5:9,10-disecoandrosta-1(10),2-dien-4-oate <=> 3,4-dihydroxy-9,10-secoandrosta-1,3,5(10)-triene-9,17-dione + dioxygen  (intracellular)

3. 3-hydroxy-9,10-secoandrosta-1,3,5(10)-triene-9,17-dione,FMNH2:oxygen oxidoreductase (MNXR61233_i), EC 1.14.14.12
   H(+) + H2O + 3,4-dihydroxy-9,10-secoandrosta-1,3,5(10)-triene-9,17-dione + flavin mononucleotide <=> FMNH2 + dioxygen + 3-hydroxy-9,10-secoandrosta-1,3,5(10)-triene-9,17-dione  (intracellular)

4. R09885 (MNXR19078_i)
   3-hydroxy-9,10-secoandrosta-1,3,5(10)-triene-9,17-dione <=> 9alpha-hydroxyandrosta-1,4-diene-3,17-dione  (intracellular)

5. androsta-1,4-diene-3,17-dione,NADH:oxygen oxidoreductase (9alpha-hydroxylating) (MNXR19062_i), EC 1.14.13.142
   H2O + 9alpha-hydroxyandrosta-1,4-diene-3,17-dione + NAD(+) <=> H(+) + NADH(2-) + androsta-1,4-diene-3,17-dione + dioxygen  (intracellular)

6. androstenedione:acceptor Delta1-oxidoreductase (MNXR58216_i), EC 1.3.99.4
   androstenedione + an oxidized electron acceptor <=> AH2 + androsta-1,4-diene-3,17-dione  (intracellular)